One subsystem of AGORA2 Streptococcus pneumoniae GA17371, a genome-scale metabolic model of Streptococcus pneumoniae GA17371, version 2.01: 11 reactions and 9 genes.

reaction | equation | compartment | EC | gene rule | PMID
NAD Kinase | ATP + Nicotinamide adenine dinucleotide => ADP + proton + Nicotinamide adenine dinucleotide phosphate | cytosol | 2.7.1.23 | SPAR45_RS08540 | -
NAD kinase (dTTP) | dTTP + Nicotinamide adenine dinucleotide => dTDP + proton + Nicotinamide adenine dinucleotide phosphate | cytosol | 2.7.1.23 | SPAR45_RS08540 | -
Nicotinate-Nucleotide Diphosphorylase (Carboxylating) | 2 proton + 5-Phospho-alpha-D-ribose 1-diphosphate + quinolinate(2-) => Carbon dioxide + Nicotinate D-ribonucleotide + Diphosphate | cytosol | 2.4.2.19 | 760786.3.1986.peg | -
Nicotinate-Nucleotide Adenylyltransferase | ATP + proton + Nicotinate D-ribonucleotide => Deamino-NAD+ + Diphosphate | cytosol | 2.7.7.1, 2.7.7.18 | 760786.3.1699_4.peg | -
NAD synthase (nh3) | ATP + Deamino-NAD+ + Ammonium => AMP + proton + Nicotinamide adenine dinucleotide + Diphosphate | cytosol | 6.3.1.5, 6.3.5.1 | 760786.3.1328.peg | -
Nicotinate-nucleotide dimethylbenzimidazole phosphoribosyltransferase | 5,6-Dimethylbenzimidazole + Nicotinate D-ribonucleotide => N1-(5-Phospho-alpha-D-ribosyl)-5,6-dimethylbenzimidazole + proton + Nicotinate | cytosol | 2.4.2.21 | - | -
NAPRTase | proton + Nicotinate + 5-Phospho-alpha-D-ribose 1-diphosphate => Nicotinate D-ribonucleotide + Diphosphate | cytosol | 2.4.2.11 | SPAR45_RS09940 | -
nucleotide phosphatase | proton + Nicotinate + alpha-D-Ribose 1-phosphate <=> Nicotinate D-ribonucleoside + hydrogenphosphate | cytosol | 2.4.2.1 | SPAR45_RS07535 or SPAR45_RS07555 | -
NADH peroxidase | Hydrogen peroxide + proton + Nicotinamide adenine dinucleotide - reduced => 2 Water + Nicotinamide adenine dinucleotide | cytosol | - | SPAR45_RS10150 | -
Purine-Nucleoside Phosphorylase | hydrogenphosphate + N-Ribosylnicotinamide <=> proton + Nicotinamide + alpha-D-Ribose 1-phosphate | cytosol | 2.4.2.-, 2.4.2.1 | (SPAR45_RS07535 or SPAR45_RS07555) or SPAR45_RS07535 | -
nicotinamidase | Water + Nicotinamide => Nicotinate + Ammonium | cytosol | 3.5.1.19 | SPAR45_RS10840 | -

Genes: SPAR45_RS08540, 760786.3.1328.peg, SPAR45_RS09940, SPAR45_RS10840, 760786.3.1699_4.peg, 760786.3.1986.peg, SPAR45_RS07535, SPAR45_RS07555, SPAR45_RS10150

Subsystem: NAD metabolism